Phenylpropanoid biosynthesis in Alkalilimnicola ehrlichei (strain MLHE-1)
Subsystem of Path2Models BMID000000140540, a genome-scale metabolic model of Alkalilimnicola ehrlichei (strain MLHE-1). It holds 5 reactions and 3 genes.
The model assigns no subsystems; reactions are grouped by the KEGG pathway of their KEGG reaction, so a group may be only a fragment of its pathway. Arrows are two-way because the pipeline did not curate directions.

- H(+) + S-adenosyl-L-homocysteine + feruloyl-CoA <=> S-adenosyl-L-methionine + caffeoyl-CoA in the intracellular. S-Adenosyl-L-methionine:caffeoyl-CoA 3-O-methyltransferase (EC 2.1.1.104), encoded by Mlg_0966 or MetaCyc_GHAX_995_MONOMER.
- H(+) + S-adenosyl-L-homocysteine + sinapoyl-CoA(4-) <=> S-adenosyl-L-methionine + 5-hydroxy-feruloyl-CoA in the intracellular. S-adenosyl-L-methionine:caffeoyl-CoA 3-O-methyltransferase (EC 2.1.1.104), encoded by Mlg_0966.
- 4-hydroxycinnamyl alcohol <=> p-hydroxyphenyl lignin in the intracellular. Donor:hydrogen-peroxide oxidoreductase (EC 1.11.1.21, 1.11.1.7), encoded by Mlg_1522.
- coniferol <=> guaiacyl lignin in the intracellular. Donor:hydrogen-peroxide oxidoreductase (EC 1.11.1.21, 1.11.1.7), encoded by Mlg_1522.
- sinapyl alcohol <=> syringal lignin in the intracellular. Donor:hydrogen-peroxide oxidoreductase (EC 1.11.1.21, 1.11.1.7), encoded by Mlg_1522.